One subsystem of model_modified (SysBioChalmers/EnzymeConstrained_humanModels), a genome-scale metabolic model of Homo sapiens: 17 reactions and 12 genes.

1. HMR_1973, EC 1.1.1.62, 1.1.1.64
   4-androstene-3,17-dione + H+ + NADPH -> NADP+ + testosterone  (cytosol)
   Genes: HSD17B7 or HSD17B12 or AKR1C3 or HSD17B11 or HSD17B8
   Evidence: PMID 2197970, 8547185, 8075637, 9536209, 10049998

2. 3-Oxo-5Alpha-Steroid 4-Dehydrogenase (NADP+), EC 1.3.1.22
   H+ + NADPH + testosterone -> 5-alpha-dihydrotestosterone + NADP+  (cytosol)
   Genes: SRD5A3 or SRD5A1 or SRD5A2
   Evidence: PMID 2339109, 1944596, 9208814, 17986282, 9536209

3. HMR_1978, EC 1.1.1.50
   5-alpha-dihydrotestosterone + H+ + NADPH <-> 5alpha-androstane-3alpha,17beta-diol + NADP+  (cytosol)
   Genes: AKR1C4
   Evidence: PMID 11134149, 10487690

4. HMR_2025, EC 3.1.6.2
   5-alpha-dihydrotestosterone + H+ + sulfate <-> 5alpha-dihydrotestosterone-sulfate + H2O  (cytosol)
   Genes: STS
   Evidence: PMID 11886493

5. HMR_1974, EC 1.1.1.62, 1.1.1.64
   4-androstene-3,17-dione + H+ + NADPH -> NADP+ + testosterone  (endoplasmic reticulum)
   Genes: HSD17B7 or HSD17B12 or AKR1C3 or HSD17B11 or HSD17B8
   Evidence: PMID 10049998

6. HMR_1977, EC 1.3.1.22
   H+ + NADPH + testosterone -> 5-alpha-dihydrotestosterone + NADP+  (endoplasmic reticulum)
   Genes: SRD5A3 or SRD5A1 or SRD5A2
   Evidence: PMID 2339109, 1944596, 9208814, 17986282, 9536209

7. HMR_2015, EC 1.3.1.22
   4-androstene-3,17-dione + H+ + NADPH <-> 5alpha-androstane-3,17-dione + NADP+  (endoplasmic reticulum)
   Genes: SRD5A3 or SRD5A1 or SRD5A2

8. HMR_2017, EC 1.1.1.209, 1.1.1.213, 1.1.1.50
   5alpha-androstane-3,17-dione + H+ + NADH -> androsterone + NAD+  (endoplasmic reticulum)
   Genes: AKR1C3

9. HMR_2019, EC 1.1.1.209, 1.1.1.213, 1.1.1.50
   5alpha-androstane-3,17-dione + H+ + NADPH -> androsterone + NADP+  (endoplasmic reticulum)
   Genes: AKR1C3

10. 3 (Or 17)Alpha-Hydroxysteroid Dehydrogenase, EC 1.1.1.209, 1.1.1.213, 1.1.1.50
   5alpha-androstane-3,17-dione + H+ + NADH -> androsterone + NAD+  (cytosol)
   Genes: AKR1C3

11. HMR_2020, EC 3.1.6.2
   androsterone sulfate + H2O <-> androsterone + H+ + sulfate  (cytosol)
   Genes: STS
   Evidence: PMID 2969800

12. 3 (Or 17)Alpha-Hydroxysteroid Dehydrogenase, EC 1.1.1.209, 1.1.1.213, 1.1.1.50
   5alpha-androstane-3,17-dione + H+ + NADPH -> androsterone + NADP+  (cytosol)
   Genes: AKR1C3

13. Steroid 17Alpha-Monooxygenase, EC 1.14.99.9
   H+ + NADPH + O2 + pregnenolone -> 17alpha-hydroxypregnenolone + H2O + NADP+  (cytosol)
   Genes: CYP17A1
   Evidence: PMID 10406467

14. Alcohol Sulfotransferase, EC 2.8.2.2
   17alpha-hydroxypregnenolone + PAPS -> 17alpha-hydroxypregnenolone sulfate + H+ + PAP  (cytosol)
   Genes: SULT2B1
   Evidence: PMID 1606923, 10049998

15. HMR_1963, EC 3.1.6.2
   17alpha-hydroxypregnenolone sulfate + H2O -> 17alpha-hydroxypregnenolone + H+ + sulfate  (cytosol)
   Genes: STS
   Evidence: PMID 1606923, 10049998

16. HMR_1952, EC 2.8.2.2
   PAPS + pregnenolone -> H+ + PAP + pregnenolone sulfate  (cytosol)
   Genes: SULT2B1

17. HMR_1953, EC 3.1.6.2
   H2O + pregnenolone sulfate -> H+ + pregnenolone + sulfate  (cytosol)
   Genes: STS
   Evidence: PMID 10049998, 1606923

Genes: CYP17A1, SULT2B1, STS, HSD17B7, HSD17B12, AKR1C3, HSD17B11, HSD17B8, SRD5A3, SRD5A1, SRD5A2, AKR1C4

Subsystem: Androgen metabolism